Cardiolipin Biosynthesis CL(i-12:0/a-13:0/i-17:0/i-20:0) (SMP0049656, PW050564)

Organism: Homo sapiens
Category: Disease

Reactions
1. NADH + Dihydroxyacetone phosphate + Hydrogen Ion => NAD + Glycerol 3-phosphate; enzyme: Glycerol-3-phosphate dehydrogenase [NAD(+)], cytoplasmic (GPD1)
2. Isododecanoyl-CoA + Glycerol 3-phosphate => Coenzyme A + LPA(i-12:0/0:0); enzyme: Glycerol-3-phosphate acyltransferase 1, mitochondrial (GPAM)
3. LPA(i-12:0/0:0) + Anteisotridecanoyl-CoA => Coenzyme A + PA(i-12:0/a-13:0); enzyme: 1-acyl-sn-glycerol-3-phosphate acyltransferase epsilon (AGPAT5)
4. Cytidine triphosphate + PA(i-12:0/a-13:0) => CDP-DG(i-12:0/a-13:0) + Pyrophosphate; enzyme: Phosphatidate cytidylyltransferase 2 (CDS2); EC 2.7.7.41
5. CDP-DG(i-12:0/a-13:0) + Glycerol 3-phosphate => Cytidine monophosphate + PGP(i-12:0/a-13:0); enzyme: CDP-diacylglycerol--glycerol-3-phosphate 3-phosphatidyltransferase, mitochondrial (PGS1); EC 2.7.8.5
6. Water + PGP(i-12:0/a-13:0) => PG(i-12:0/a-13:0) + Phosphate; enzyme: Phosphatidylglycerophosphatase and protein-tyrosine phosphatase 1 (PTPMT1)
7. CDP-DG(i-17:0/i-20:0) + PG(i-12:0/a-13:0) => Cytidine monophosphate + CL(i-12:0/a-13:0/i-17:0/i-20:0); enzyme: Cardiolipin synthase (CRLS1)

Linked pathways
Glycolysis via Dihydroxyacetone phosphate

Proteins
Phosphatidate cytidylyltransferase 2 (CDS2, O95674); Cardiolipin synthase (CRLS1, Q9UJA2); CDP-diacylglycerol--glycerol-3-phosphate 3-phosphatidyltransferase, mitochondrial (PGS1, Q32NB8); Glycerol-3-phosphate acyltransferase 1, mitochondrial (GPAM, Q9HCL2); Glycerol-3-phosphate dehydrogenase [NAD(+)], cytoplasmic (GPD1, P21695); Phosphatidylglycerophosphatase and protein-tyrosine phosphatase 1 (PTPMT1, Q8WUK0); 1-acyl-sn-glycerol-3-phosphate acyltransferase epsilon (AGPAT5, Q9NUQ2)

Metabolites
Anteisotridecanoyl-CoA; CDP-DG(i-12:0/a-13:0); CDP-DG(i-17:0/i-20:0); CL(i-12:0/a-13:0/i-17:0/i-20:0); Coenzyme A; Cytidine monophosphate; Cytidine triphosphate; Dihydroxyacetone phosphate; Glycerol 3-phosphate; Hydrogen Ion; Isododecanoyl-CoA; LPA(i-12:0/0:0); NAD; NADH; PA(i-12:0/a-13:0); PG(i-12:0/a-13:0); PGP(i-12:0/a-13:0); Phosphate; Pyrophosphate; Water

Description
Cardiolipin (CL) is an important component of the inner mitochondrial membrane where it constitutes about 20% of the total lipid composition. It is essential for the optimal function of numerous enzymes that are involved in mitochondrial energy metabolism. (Wikipedia) Cardiolipin biosynthesis occurs mainly in the mitochondria, but there also exists an alternative synthesis route for CDP-diacylglycerol that takes place in the endoplasmic reticulum. This second route may supplement this pathway. All membrane-localized enzymes are coloured dark green in the image. First, dihydroxyacetone phosphate (or glycerone phosphate) from glycolysis is used by the cytosolic enzyme glycerol-3-phosphate dehydrogenase [NAD(+)] to synthesize sn-glycerol 3-phosphate. Second, the mitochondrial outer membrane enzyme glycerol-3-phosphate acyltransferase esterifies an acyl-group to the sn-1 position of sn-glycerol 3-phosphate to form 1-acyl-sn-glycerol 3-phosphate (lysophosphatidic acid or LPA). Third, the enzyme 1-acyl-sn-glycerol-3-phosphate acyltransferase converts LPA into phosphatidic acid (PA or 1,2-diacyl-sn-glycerol 3-phosphate) by esterifying an acyl-group to the sn-2 position of the glycerol backbone. PA is then transferred to the inner mitochondrial membrane to continue cardiolipin synthesis. Fourth, magnesium-dependent phosphatidate cytidylyltransferase catalyzes the conversion of PA into CDP-diacylglycerol. Fifth, CDP-diacylglycerol--glycerol-3-phosphate 3-phosphatidyltransferase synthesizes phosphatidylglycerophosphate (PGP). Sixth, phosphatidylglycerophosphatase and protein-tyrosine phosphatase dephosphorylates PGP to form phosphatidylglycerol (PG). Last, cardiolipin synthase catalyzes the synthesis of cardiolipin by transferring a phosphatidyl group from a second CDP-diacylglycerol to PG. It requires a divalent metal cation cofactor. Newly synthesized cardiolipins undergo remodeling, a process carried out by the enzyme tafazzin. A mutated tafazzin gene disrupts this post-synthetic remodeling and causes Barth syndrome (BTHS), an X-linked human disease (PMID: 16973164). BTHS patients seem to lack acyl specificity and consequently, many potential cardiolipin species can exist (PMID: 16226238).

References
PMID 16678169, PMID 21173190, PMID 22409430, PMID 18238778, PMID 16460752, PMID 24549054, PMID 7772607, PMID 14702039, PMID 17974005